Parageobacillus_toebii_MAG_03_testmultiplegenomes (TheMEMOLab/SalmonMicrobialGenomeAtlas_SMGA): Tyrosine metabolism
Organism: Parageobacillus toebii
6 reactions and 6 genes.
The model file names no subsystems; reactions are grouped by the subsystem or pathway that their identifiers have in BiGG, VMH, KEGG or MetaCyc, so a group may be only a fragment of its pathway.

reaction | equation | compartment | EC | gene rule | PMID
4 fumarylacetoacetate fumarylhydrolase | H+ + Fumarate + Acetoacetate <=> H2O + 4 Fumarylacetoacetate | cytosol | 3.7.1.2 | Parageobacillus_toebii_MAG_03__testmultiplegenomes.RAST.CDS.1350 | -
3 4 Dihydroxyphenylacetate oxygen 2 3 oxidoreductase decyclizing | O2 + 3-4-Dihydroxyphenylacetate => H+ + 2-Hydroxy-5-carboxymethylmuconate-Semialdehyde | cytosol | 1.13.11.15 | Parageobacillus_toebii_MAG_03__testmultiplegenomes.RAST.CDS.3138 | -
5 carboxymethyl 2 hydroxymuconic semialdehyde NAD plus oxidoreductase | H2O + NAD+ + 2-Hydroxy-5-carboxymethylmuconate-Semialdehyde => 2 H+ + NADH + 5cm2hmu | cytosol | 1.1.1.312, 1.2.1.45, 1.2.1.60 | Parageobacillus_toebii_MAG_03__testmultiplegenomes.RAST.CDS.3145 | -
5 Carboxymethyl 2 hydroxymuconate delta2 delta4 2 oxo delta3 isomerase | 5cm2hmu <=> 5c2o3ed | cytosol | 5.3.3.10 | Parageobacillus_toebii_MAG_03__testmultiplegenomes.RAST.CDS.3144 | -
5 oxopent 3 ene 1 2 5 tricarboxylate carboxy lyase | H+ + 5c2o3ed => CO2 + 2-Hydroxyhepta-2-4-dienedioate | cytosol | 4.1.1.68 | (Parageobacillus_toebii_MAG_03__testmultiplegenomes.RAST.CDS.3142 or Parageobacillus_toebii_MAG_03__testmultiplegenomes.RAST.CDS.3143) or Parageobacillus_toebii_MAG_03__testmultiplegenomes.RAST.CDS.3142 | -
R04134 | 2-Hydroxyhepta-2-4-dienedioate => 2-Oxohept-3-ene-1,7-dioate | cytosol | 5.3.2.M1, 5.3.3.- | Parageobacillus_toebii_MAG_03__testmultiplegenomes.RAST.CDS.3142 or Parageobacillus_toebii_MAG_03__testmultiplegenomes.RAST.CDS.3143 | -